Pyruvate Metabolism in Escherichia coli str. K-12 substr. MG1655
Subsystem of E_coli_K12_iJO1366 (ankueken/SCC), a genome-scale metabolic model of Escherichia coli str. K-12 substr. MG1655. It holds 9 reactions and 22 genes.

- Acetate + ATP ⇌ Acetyl phosphate + ADP in the cytosol. acetate kinase (EC 2.7.2.1), encoded by tdcD or ackA or purT.
- Acetyl-CoA + Phosphate ⇌ Acetyl phosphate + CoA in the cytosol. phosphotransacetylase (EC 2.3.1.8), encoded by pta or eutD.
- Acetate + ATP + CoA → Acetyl-CoA + AMP + Diphosphate in the cytosol. acetyl-CoA synthetase (EC 6.2.1.1), encoded by acs.
- Acetaldehyde + CoA + NAD+ ⇌ Acetyl-CoA + H+ + NADH in the cytosol. acetaldehyde dehydrogenase (acetylating) (EC 1.2.1.10), encoded by mhpF or adhE.
- CoA + 2 flavodoxin semi oxidized + Pyruvate ⇌ Acetyl-CoA + CO2 + 2 Flavodoxin reduced + H+ in the cytosol. pyruvate synthase (EC 1.2.7.1), encoded by (fldA and ydbK) or (fldB and ydbK).
- Ethanol + NAD+ ⇌ Acetaldehyde + H+ + NADH in the cytosol. alcohol dehydrogenase (ethanol) (EC 1.1.1.1), encoded by adhP or adhE or frmA.
- D-Lactate + NAD+ ⇌ H+ + NADH + Pyruvate in the cytosol. D-lactate dehydrogenase (EC 1.1.1.28), encoded by dld or ldhA.
- CoA + Pyruvate → Acetyl-CoA + Formate in the cytosol. pyruvate formate lyase (EC 2.3.1.54), encoded by (pflA and pflB) or (pflA and tdcE) or (pflD and pflC) or ((pflA and pflB) and grcA).
- H+ + Oxaloacetate → CO2 + Pyruvate in the cytosol. oxaloacetate decarboxylase (EC 4.1.1.3), encoded by eda.

Genes: mhpF, adhE, tdcD, ackA, purT, acs, adhP, frmA, dld, ldhA, eda, pflA, pflB, tdcE, pflD, pflC, grcA, fldA, ydbK, fldB, pta, eutD